# Proteasome - Halorubrum sp. 2020YC2
KEGG pathway hazz03050
Organism: Halorubrum sp. 2020YC2 (Prokaryotes > Archaea > Methanobacteriota > Halorubrum)
Derived from the reference map by orthology, which does not show that the pathway is active here.
Class: Genetic Information Processing > Folding, sorting and degradation

Genes:
  KI388_14645: proteasome-activating nucleotidase [K03420]
  psmA (KI388_10325): archaeal proteasome endopeptidase complex subunit alpha [K03432; EC 3.4.25.1]
  psmB (KI388_01675): archaeal proteasome endopeptidase complex subunit beta [K03433; EC 3.4.25.1]
